One subsystem of soybeangeorge (diCenzo-Lab/011_2023_Soybean_FBA), a genome-scale metabolic model of an organism or community that the file does not name: 7 reactions and 7 genes.
The model file names no subsystems; reactions are grouped by the subsystem or pathway that their identifiers have in BiGG, VMH, KEGG or MetaCyc, so a group may be only a fragment of its pathway.

1. valine N-monooxygenase
   NADPH + oxygen + VAL c -> NADP+ + H2O + N-hydroxy-L-valine  (cytosol)
   Genes: GN7V-45104 or GN7V-51724 or GN7V-55968 or GN7V-56262 or GN7V-57218 or GN7V-59522 or GN7V-61054

2. N-hydroxy-L-valine N-monooxygenase
   H+ + NADPH + oxygen + N-hydroxy-L-valine -> NADP+ + H2O + N,N-dihydroxy-L-valine  (cytosol)
   Genes: GN7V-45104 or GN7V-51724 or GN7V-55968 or GN7V-56262 or GN7V-57218 or GN7V-59522 or GN7V-61054

3. N,N-dihydroxy-L-valine carboxy-lyase
   H+ + N,N-dihydroxy-L-valine -> CO2 + H2O + (E)-2-methylpropanal-oxime  (cytosol)
   Genes: GN7V-51724 or GN7V-45104 or GN7V-57218 or GN7V-56262 or GN7V-55968 or GN7V-61054 or GN7V-59522

4. 2-methylpropanal-oxime cis-trans isomerase
   (E)-2-methylpropanal-oxime <-> (Z)-2-methylpropanal-oxime  (cytosol)
   Genes: GN7V-51724 or GN7V-45104 or GN7V-57218 or GN7V-56262 or GN7V-55968 or GN7V-61054 or GN7V-59522

5. RXN-5081
   (Z)-2-methylpropanal-oxime -> H2O + 2-methylpropionitrile  (cytosol)

6. RXN-5082
   H+ + NADPH + oxygen + 2-methylpropionitrile -> NADP+ + H2O + acetone cyanohydrin  (cytosol)

7. UDPglucose:2-hydroxy-2-methylpropanenitrile
   UDP-α-D-glucose + acetone cyanohydrin -> H+ + UDP + linamarin  (cytosol)

Subsystem: linamarin biosynthesis